# De Novo Triacylglycerol Biosynthesis TG(20:4(5Z,8Z,11Z,14Z)/18:1(11Z)/18:3(9Z,12Z,15Z)) (SMP0024810, PW025685)

Organism: Homo sapiens
Category: Metabolic

## Description
A triglyceride (TG, triacylglycerol, TAG, or triacylglyceride) is an ester derived from glycerol and three fatty acids. Triglycerides are the main constituents of body fat in humans and other animals, as well as vegetable fat. They are also present in the blood to enable the bidirectional transference of adipose fat and blood glucose from the liver, and are a major component of human skin oils. (Wikipedia) De novo biosynthesis of triglycerides is also known as the phosphatidic acid pathway, and it is mainly associated with the liver and adipose tissue. All membrane-localized enzymes are coloured dark green in the image. First, dihydroxyacetone phosphate (or glycerone phosphate) from glycolysis is used by the cytosolic enzyme glycerol-3-phosphate dehydrogenase [NAD(+)] to synthesize sn-glycerol 3-phosphate. Second, the mitochondrial outer membrane enzyme glycerol-3-phosphate acyltransferase esterifies an acyl-group to the sn-1 position of sn-glycerol 3-phosphate to form 1-acyl-sn-glycerol 3-phosphate (lysophosphatidic acid or LPA). The next three steps are localized to the endoplasmic reticulum membrane. The enzyme 1-acyl-sn-glycerol-3-phosphate acyltransferase converts LPA into phosphatidic acid (1,2-diacyl-sn-glycerol 3-phosphate) by esterifying an acyl-group to the sn-2 position of the glycerol backbone. Next, magnesium-dependent phosphatidate phosphatase catalyzes the conversion of phosphatidic acid into diacylglycerol. Last, the enzyme diacylglycerol O-acyltransferase synthesizes triacylglycerol from diacylglycerol and a fatty acyl-CoA.

## Reactions
1. NADH + Dihydroxyacetone phosphate + Hydrogen Ion => NAD + Glycerol 3-phosphate; enzyme: Glycerol-3-phosphate dehydrogenase [NAD(+)], cytoplasmic (GPD1)
2. Arachidonyl-CoA + Glycerol 3-phosphate => Coenzyme A + LPA(20:4(5Z,8Z,11Z,14Z)/0:0); enzyme: Glycerol-3-phosphate acyltransferase 1, mitochondrial (GPAM)
3. LPA(20:4(5Z,8Z,11Z,14Z)/0:0) + cis-Vaccenoyl-CoA => Coenzyme A + PA(20:4(5Z,8Z,11Z,14Z)/18:1(11Z)); enzyme: 1-acyl-sn-glycerol-3-phosphate acyltransferase alpha (AGPAT1)
4. Water + PA(20:4(5Z,8Z,11Z,14Z)/18:1(11Z)) => Phosphate + DG(20:4(5Z,8Z,11Z,14Z)/18:1(11Z)/0:0); enzyme: Phosphatidate phosphatase LPIN1 (LPIN1)
5. alpha-Linolenoyl-CoA + DG(20:4(5Z,8Z,11Z,14Z)/18:1(11Z)/0:0) => Coenzyme A + TG(20:4(5Z,8Z,11Z,14Z)/18:1(11Z)/18:3(9Z,12Z,15Z)); enzyme: Diacylglycerol O-acyltransferase 1 (DGAT1)

## Linked pathways
Glycolysis via Dihydroxyacetone phosphate

## Proteins
Glycerol-3-phosphate acyltransferase 1, mitochondrial (GPAM, Q9HCL2); Glycerol-3-phosphate dehydrogenase [NAD(+)], cytoplasmic (GPD1, P21695); 1-acyl-sn-glycerol-3-phosphate acyltransferase alpha (AGPAT1, Q99943); Diacylglycerol O-acyltransferase 1 (DGAT1, O75907); Phosphatidate phosphatase LPIN1 (LPIN1, Q14693)

## Metabolites
Arachidonyl-CoA; Coenzyme A; DG(20:4(5Z,8Z,11Z,14Z)/18:1(11Z)/0:0); Dihydroxyacetone phosphate; Glycerol 3-phosphate; Hydrogen Ion; LPA(20:4(5Z,8Z,11Z,14Z)/0:0); NAD; NADH; PA(20:4(5Z,8Z,11Z,14Z)/18:1(11Z)); Phosphate; TG(20:4(5Z,8Z,11Z,14Z)/18:1(11Z)/18:3(9Z,12Z,15Z)); Water; alpha-Linolenoyl-CoA; cis-Vaccenoyl-CoA

## References
PMID 18238778, PMID 21873652, PMID 16214399, PMID 8944226, PMID 24549054, PMID 7772607, PMID 14702039, PMID 17974005